Automatically generated from KEGG database (eljungqvist/eciGEL): Starch and sucrose metabolism
Organism: an organism or community that the file does not name
19 reactions and 9 genes.

1. cellobiose glucohydrolase (R00306), EC 3.2.1.21, 3.2.1.74
   H2O + Cellobiose → 2 D-Glucose  (cytosol)
   Genes: IB49_08540
   Note: Included by getKEGGModelForOrganism (using HMMs)

2. alpha,alpha-Trehalose-6-phosphate phosphoglucohydrolase (reversible) (R00837_REV_EXP_1), EC 3.2.1.93, 3.2.1.122
   D-Glucose + D-Glucose 6-phosphate → H2O + alpha,alpha'-Trehalose 6-phosphate  (cytosol)
   Genes: IB49_13340
   Note: Included by getKEGGModelForOrganism (using HMMs)

3. alpha,alpha-Trehalose-6-phosphate phosphoglucohydrolase (R00837_EXP_1), EC 3.2.1.93, 3.2.1.122
   H2O + alpha,alpha'-Trehalose 6-phosphate → D-Glucose + D-Glucose 6-phosphate  (cytosol)
   Genes: IB49_13340
   Note: Included by getKEGGModelForOrganism (using HMMs)

4. alpha,alpha-Trehalose-6-phosphate phosphoglucohydrolase (reversible) (R00837_REV_EXP_2), EC 3.2.1.93, 3.2.1.122
   D-Glucose + D-Glucose 6-phosphate → H2O + alpha,alpha'-Trehalose 6-phosphate  (cytosol)
   Genes: IB49_00695
   Note: Included by getKEGGModelForOrganism (using HMMs)

5. alpha,alpha-Trehalose-6-phosphate phosphoglucohydrolase (R00837_EXP_2), EC 3.2.1.93, 3.2.1.122
   H2O + alpha,alpha'-Trehalose 6-phosphate → D-Glucose + D-Glucose 6-phosphate  (cytosol)
   Genes: IB49_00695
   Note: Included by getKEGGModelForOrganism (using HMMs)

6. Isomaltose 6-alpha-D-glucanohydrolase (reversible) (R01718_REV), EC 3.2.1.10
   D-Glucose + alpha-D-Glucose → H2O + Isomaltose  (cytosol)
   Genes: IB49_13340
   Note: Included by getKEGGModelForOrganism (using HMMs)

7. Isomaltose 6-alpha-D-glucanohydrolase (R01718), EC 3.2.1.10
   H2O + Isomaltose → D-Glucose + alpha-D-Glucose  (cytosol)
   Genes: IB49_13340
   Note: Included by getKEGGModelForOrganism (using HMMs)

8. D-glucose-6-phosphate aldose-ketose-isomerase (R00771_EXP_1), EC 5.3.1.9
   D-Glucose 6-phosphate → D-Fructose 6-phosphate  (cytosol)
   Genes: IB49_06610
   Note: Included by getKEGGModelForOrganism (using HMMs)

9. D-glucose-6-phosphate aldose-ketose-isomerase (reversible) (R00771_REV_EXP_1), EC 5.3.1.9
   D-Fructose 6-phosphate → D-Glucose 6-phosphate  (cytosol)
   Genes: IB49_06610
   Note: Included by getKEGGModelForOrganism (using HMMs)

10. D-glucose-6-phosphate aldose-ketose-isomerase (R00771_EXP_2), EC 5.3.1.9
   D-Glucose 6-phosphate → D-Fructose 6-phosphate  (cytosol)
   Genes: IB49_02190
   Note: Included by getKEGGModelForOrganism (using HMMs)

11. D-glucose-6-phosphate aldose-ketose-isomerase (reversible) (R00771_REV_EXP_2), EC 5.3.1.9
   D-Fructose 6-phosphate → D-Glucose 6-phosphate  (cytosol)
   Genes: IB49_02190
   Note: Included by getKEGGModelForOrganism (using HMMs)

12. 6-phospho-beta-D-glucosyl-(1->4)-D-glucose 6-phosphoglucohydrolase (R00839_EXP_1), EC 3.2.1.86
   H2O + 6-Phospho-beta-D-glucosyl-(1,4)-D-glucose → D-Glucose + D-Glucose 6-phosphate  (cytosol)
   Genes: IB49_14730
   Note: Included by getKEGGModelForOrganism (using HMMs)

13. 6-phospho-beta-D-glucosyl-(1->4)-D-glucose 6-phosphoglucohydrolase (R00839_EXP_2), EC 3.2.1.86
   H2O + 6-Phospho-beta-D-glucosyl-(1,4)-D-glucose → D-Glucose + D-Glucose 6-phosphate  (cytosol)
   Genes: IB49_08530
   Note: Included by getKEGGModelForOrganism (using HMMs)

14. Sucrose 6-phosphate fructohydrolase (R03921), EC 3.2.1.26
   H2O + Sucrose 6-phosphate → D-Glucose 6-phosphate + D-Fructose  (cytosol)
   Genes: IB49_09760
   Note: Included by getKEGGModelForOrganism (using HMMs)

15. R11311, EC 3.2.1.65
   Levanbiose → Levan  (cytosol)
   Genes: IB49_09760
   Note: Included by getKEGGModelForOrganism (using HMMs)

16. Maltose alpha-D-glucosylmutase (R01557), EC 5.4.99.16
   Maltose → alpha,alpha-Trehalose  (cytosol)
   Genes: IB49_13340
   Note: Included by getKEGGModelForOrganism (using HMMs)

17. Maltose alpha-D-glucosylmutase (reversible) (R01557_REV), EC 5.4.99.16
   alpha,alpha-Trehalose → Maltose  (cytosol)
   Genes: IB49_13340
   Note: Included by getKEGGModelForOrganism (using HMMs)

18. Cyclomaltodextrin dextrin-hydrolase (decyclizing) (R03122), EC 3.2.1.54
   H2O + Cyclomaltodextrin → Maltodextrin  (cytosol)
   Genes: IB49_13785
   Note: Included by getKEGGModelForOrganism (using HMMs)

19. Cyclomaltodextrin dextrin-hydrolase (decyclizing) (reversible) (R03122_REV), EC 3.2.1.54
   Maltodextrin → H2O + Cyclomaltodextrin  (cytosol)
   Genes: IB49_13785
   Note: Included by getKEGGModelForOrganism (using HMMs)